ABC transporters - Salmonella enterica subsp. enterica serovar Newport SL254
KEGG pathway see02010
Organism: Salmonella enterica subsp. enterica serovar Newport SL254 (Prokaryotes > Bacteria > Enterobacteria > Salmonella)
Projected from a reference pathway through KEGG orthologs, so not all of it need apply to this organism.
Class: Environmental Information Processing > Membrane transport

Interactions and regulation (reference wiring, genes placed by orthology)
* Sulfate/Thiosulfate is linked to the complex of cysA + cysW + cysT + cysP/SNSL254_A4392 [cysP] (relation type not given).
* Orthophosphate is linked to the complex of pstB + pstA + pstC + pstS (relation type not given).
* L-Lysine/L-Arginine/L-Ornithine is linked to the complex of SNSL254_A2542 [argT] + hisQ + hisM + hisP (relation type not given).
* L-Glutamine is linked to the complex of glnQ + glnP + glnH (relation type not given).
* L-Histidine is linked to the complex of hisP + hisQ + hisM + SNSL254_A2541 [hisJ] (relation type not given).
* L-Arginine is linked to the complex of artP + artQ + artM + artI + artJ/SNSL254_A4712 [artJ] (relation type not given).
* L-Glutamate/L-Aspartate is linked to the complex of gltL + gltJ + gltK + gltI (relation type not given).
* Spermidine/Putrescine is linked to the complex of potA + SNSL254_A1326 [potB] + SNSL254_A1323 [potC] + SNSL254_A1322 [potD] (relation type not given).
* Thiamine is linked to the complex of thiQ + thiP + thiB (relation type not given).
* Molybdate is linked to the complex of SNSL254_A0842 [modF] + modC + modB + modA/SNSL254_A3394 [modA] (relation type not given).
* L-Cystine is linked to the complex of SNSL254_A2113 [tcyC] + SNSL254_A2114 [tcyB] + fliY (relation type not given).
* Putrescine is linked to the complex of potI + potG + SNSL254_A0950 [potF] + potH (relation type not given).
* 2-Aminoethylphosphonate is linked to the complex of phnV + phnT + phnS + phnU (relation type not given).
* Maltose/Maltodextrin is linked to the complex of malK + malG + malF + SNSL254_A4572 [malE] (relation type not given).
* Betaine/Choline/L-Proline is linked to the complex of proV + SNSL254_A3010 [proW] + SNSL254_A3011 [proX] (relation type not given).
* Betaine/Choline/L-Proline is linked to the complex of SNSL254_A1602 [opuA]/SNSL254_A2352 [opuA] + SNSL254_A1603 [opuBD] group (SNSL254_A1603 [opuBD], SNSL254_A1605 [opuBD], SNSL254_A2351 [opuBD], SNSL254_A2353 [opuBD]) + SNSL254_A1604 [opuC]/SNSL254_A2354 [opuC] (relation type not given).
* Galactose oligosaccharide/Cyclomaltodextrin/Maltodextrin is linked to malK (relation type not given).
* L-Valine/L-Leucine/L-Isoleucine is linked to the complex of SNSL254_A3829 [livF] + livG + livM + livH + livK/SNSL254_A3836 [livK] (relation type not given).
* Mannitol/D-Sorbitol is linked to malK (relation type not given).
* D-Methionine is linked to the complex of metN/SNSL254_A0565 [metN] + metI/SNSL254_A0566 [metI] + metQ/SNSL254_A0564 [metQ] (relation type not given).
* Oligopeptide is linked to the complex of oppF + oppD + oppC + oppB + SNSL254_A1803 [oppA]/SNSL254_A1874 [oppA] (relation type not given).
* Dipeptide/Heme/5-Aminolevulinate is linked to the complex of SNSL254_A3902 [dppF] + dppD + dppC + dppB + dppA (relation type not given).
* alpha,alpha-Trehalose/Maltose is linked to malK (relation type not given).
* Glutathione is linked to the complex of SNSL254_A0916 [gsiA] + SNSL254_A0919 [gsiD] + SNSL254_A0918 [gsiC] + SNSL254_A0917 [gsiB] (relation type not given).
* Phospholipid is linked to the complex of SNSL254_A3574 [mlaF] + SNSL254_A3573 [mlaE] + ttg2D + SNSL254_A3572 [mlaD] + SNSL254_A3570 [mlaB] (relation type not given).
* Methyl beta-D-galactoside is linked to the complex of SNSL254_A2379 [mglA] + SNSL254_A2378 [mglC] + SNSL254_A2381 [mglB] (relation type not given).
* AI-2/D-Ribose/D-Xylose is linked to the complex of rbsA + rbsC + rbsB (relation type not given).
* sn-Glycerol 3-phosphate is linked to the complex of SNSL254_A3823 [ugpC] + SNSL254_A3824 [ugpE] + ugpA + SNSL254_A3826 [ugpB] (relation type not given).

Genes
* cysP (SNSL254_A2638): sulfate/thiosulfate ABC transporter, periplasmic sulfate/thiosulfate-binding protein [K02048]
* SNSL254_A4392: sulfate-binding protein [K02048, K23163]
* cysT (SNSL254_A2637): sulfate ABC transporter, permease protein CysT [K02046]
* cysW (SNSL254_A2636): sulfate ABC transporter, permease protein CysW [K02047]
* cysA (SNSL254_A2635): sulfate/thiosulfate ABC transporter, ATP-binding protein [K02045; EC 7.3.2.3]
* modA (SNSL254_A0845): molybdate ABC transporter, periplasmic molybdate-binding protein [K02020]
* SNSL254_A3394: molybdenum ABC transporter, periplasmic molybdate-binding protein [K02020]
* modB (SNSL254_A0846): molybdate ABC transporter, permease protein [K02018]
* modC (SNSL254_A0847): molybdate ABC transporter, ATP-binding protein [K02017; EC 7.3.2.5]
* SNSL254_A0842: putative molybdenum transport ATP-binding protein ModF [K05776]
* thiB (SNSL254_A0115): thiamin/thiamin pyrophosphate ABC transporter, periplasmic thiamin/thiamin pyrophospate-binding protein [K02064]
* thiP (SNSL254_A0114): thiamine/thiamine pyrophosphate ABC transporter, permease protein [K02063]
* thiQ (SNSL254_A0113): thiamine ABC transporter, ATP-binding protein [K02062; EC 7.6.2.15]
* SNSL254_A1322: spermidine/putrescine-binding periplasmic protein [K11069]
* SNSL254_A1323: spermidine/putrescine ABC transporter membrane component [K11070]
* SNSL254_A1326: spermidine/putrescine transport system permease protein PotB [K11071]
* potA (SNSL254_A1327): spermidine/putrescine ABC transporter, ATP-binding protein [K11072; EC 7.6.2.11]
* SNSL254_A0950: putrescine-binding periplasmic protein [K11073]
* potI (SNSL254_A0953): putrescine ABC transporter, permease protein PotI [K11074]
* potH (SNSL254_A0952): putrescine ABC transporter, permease protein PotH [K11075]
* potG (SNSL254_A0951): putrescine ABC transporter, ATP-binding protein [K11076; EC 7.6.2.16]
* phnS (SNSL254_A0476): 2-aminoethylphosphonate ABC transporter, 2-aminoethylphosphonate binding protein [K11081]
* phnV (SNSL254_A0473): 2-aminoethylphosphonate ABC transport system, membrane component PhnV [K11082]
* phnU (SNSL254_A0474): 2-aminoethylphosphonate ABC transporter, permease protein [K11083]
* phnT (SNSL254_A0475): 2-aminoethylphosphonate ABC transport system, ATP-binding component PhnT [K11084]
* SNSL254_A3011: glycine betaine-binding periplasmic protein [K02002]
* SNSL254_A3010: glycine betaine/L-proline transport system permease protein ProW [K02001]
* proV (SNSL254_A3009): glycine betaine/L-proline ABC transporter, ATP binding protein [K02000; EC 7.6.2.9]
* SNSL254_A1604: substrate-binding region of ABC-type glycine betaine transport system [K05845]
* SNSL254_A2354: amine ABC transporter, periplasmic amine-binding protein [K05845]
* SNSL254_A1603: binding-protein-dependent transport systems inner membrane component [K05846]
* SNSL254_A1605: binding-protein-dependent transport systems inner membrane component [K05846]
* SNSL254_A2351: inner membrane ABC transporter permease protein YehW [K05846]
* SNSL254_A2353: inner membrane ABC transporter permease protein YehY [K05846]
* SNSL254_A1602: choline transport ATP-binding protein opuBA [K05847; EC 7.6.2.9]
* SNSL254_A2352: glycine betaine/carnitine/choline transport ATP-binding protein opuCA [K05847; EC 7.6.2.9]
* SNSL254_A4572: periplasmic maltose-binding protein [K10108]
* malF (SNSL254_A4571): maltose/maltodextrin ABC transporter, permease protein MalF [K10109]
* malG (SNSL254_A4569): maltose/maltodextrin ABC transporter, permease protein MalG [K10110]
* malK (SNSL254_A4573): maltose/maltodextrin ABC transporter, ATP-binding protein MalK [K10111; EC 7.5.2.-]
* ttg2D (SNSL254_A3571): toluene tolerance protein Ttg2D [K07323]
* SNSL254_A3572: Mce family protein [K02067]
* SNSL254_A3573: toluene ABC transporter, permease protein [K02066]
* SNSL254_A3570: putative anti-sigma factor antagonist [K07122]
* SNSL254_A3574: toluene ABC transporter, ATP-binding protein [K02065]
* rbsB (SNSL254_A4167): ribose ABC transporter, periplasmic ribose-binding protein [K10439]
* rbsC (SNSL254_A4166): ribose ABC transporter, permease protein [K10440]
* rbsA (SNSL254_A4165): ribose ABC transporter, ATP-binding protein [K10441; EC 7.5.2.7]
* rbsD (SNSL254_A4164): cytoplasmic D-ribose-binding protein RbsD [K06726; EC 5.4.99.62]
* SNSL254_A2381: D-galactose-binding periplasmic protein [K10540]
* SNSL254_A2378: galactoside transport system permease protein MglC [K10541]
* SNSL254_A2379: galactose/methyl galactoside import ATP-binding protein MglA [K10542; EC 7.5.2.11]
* SNSL254_A3826: sn-glycerol-3-phosphate-binding periplasmic protein UgpB [K05813]
* ugpA (SNSL254_A3825): sn-glycerol-3-phosphate transport system permease protein UgpA [K05814]
* SNSL254_A3824: sn-glycerol 3-phosphate transport protein [K05815]
* SNSL254_A3823: sn-glycerol-3-phosphate import ATP-binding protein UgpC [K05816; EC 7.6.2.10]
* pstS (SNSL254_A4138): phosphate ABC transporter, periplasmic phosphate-binding protein PstS [K02040]
* pstC (SNSL254_A4137): phosphate ABC transporter, permease protein PstC [K02037]
* pstA (SNSL254_A4136): phosphate ABC transporter, permease protein PstA [K02038]
* pstB (SNSL254_A4135): phosphate ABC transporter, ATP-binding protein [K02036; EC 7.3.2.1]
* SNSL254_A2542: lysine-arginine-ornithine-binding periplasmic protein [K10013]
* hisM (SNSL254_A2539): histidine ABC transporter, permease protein HisM [K10015]
* hisQ (SNSL254_A2540): histidine ABC transporter, permease protein HisQ [K10016]
* hisP (SNSL254_A2538): histidine ABC transporter, ATP-binding protein [K10017; EC 7.4.2.1]
* SNSL254_A2541: putative lysine-arginine-ornithine-binding periplasmic protein [K10014]
* glnH (SNSL254_A0894): glutamine ABC transporter, glutamine-binding periplasmic protein [K10036]
* glnP (SNSL254_A0893): glutamine ABC transporter, permease protein [K10037]
* glnQ (SNSL254_A0892): glutamine ABC transporter, ATP-binding protein [K10038; EC 7.4.2.1]
* artJ (SNSL254_A0959): arginine ABC transporter, periplasmic arginine-binding protein ArtJ [K09996]
* SNSL254_A4712: arginine-binding periplasmic protein 2 [K09996]
* artI (SNSL254_A0962): arginine ABC transporter, periplasmic arginine-binding protein ArtI [K09997]
* artM (SNSL254_A0960): arginine ABC transporter, permease protein ArtM [K09998]
* artQ (SNSL254_A0961): arginine ABC transporter, permease protein ArtQ [K09999]
* artP (SNSL254_A0963): arginine ABC transporter, ATP-binding protein [K10000; EC 7.4.2.1]
* gltI (SNSL254_A0723): glutamate/aspartate ABC transporter, periplasmic glutamate/aspartate-binding protein [K10001]
* gltK (SNSL254_A0720): glutamate/aspartate ABC transporter, permease protein GltK [K10002]
* gltJ (SNSL254_A0721): glutamate/aspartate ABC transporter, permease protein GltJ [K10003]
* gltL (SNSL254_A0719): glutamate/aspartate ABC transporter, ATP-binding protein [K10004; EC 7.4.2.1]
* fliY (SNSL254_A2116): cystine-binding periplasmic protein [K02424]
* SNSL254_A2114: glutamine-binding periplasmic protein/glutamine transport system permease protein [K10009]
* SNSL254_A2113: putative ABC transporter, ATP-binding protein [K10010; EC 7.4.2.1]
* livK (SNSL254_A3833): high-affinity branched-chain amino acid ABC transporter, periplasmic leucine-specific-binding protein LivK [K01999]
* SNSL254_A3836: leucine-specific-binding protein [K01999]
* livH (SNSL254_A3832): high-affinity branched-chain amino acid transport system permease protein livH [K01997]
* livM (SNSL254_A3831): high-affinity branched-chain amino acid ABC transporter, permease protein LivM [K01998]
* livG (SNSL254_A3830): high-affinity branched-chain amino acid ABC transporter, ATP-binding protein LivG [K01995]
* SNSL254_A3829: high-affinity branched-chain amino acid transport ATP-binding proteinlivF [K01996]
* metQ (SNSL254_A0267): D-methionine ABC transporter, periplasmic D-methionine-binding lipoprotein [K02073]
* SNSL254_A0564: lipoprotein [K02073]
* metI (SNSL254_A0268): D-methionine ABC transporter, permease protein [K02072]
* SNSL254_A0566: ABC transporter integral membrane protein [K02072]
* metN (SNSL254_A0269): D-methionine ABC transporter, ATP-binding protein [K02071]
* SNSL254_A0565: methionine import ATP-binding protein MetN 2 [K02071]
* SNSL254_A1803: periplasmic murein peptide-binding protein [K15580]
* SNSL254_A1874: periplasmic oligopeptide-binding protein [K15580]
* oppB (SNSL254_A1873): oligopeptide ABC transporter, permease protein OppB [K15581]
* oppC (SNSL254_A1872): oligopeptide ABC transporter, permease protein OppC [K15582]
* oppD (SNSL254_A1871): oligopeptide ABC transporter, ATP-binding protein OppD [K15583]
* oppF (SNSL254_A1870): oligopeptide ABC transporter, ATP-binding protein OppF [K10823]
* dppA (SNSL254_A3906): dipeptide ABC transporter, periplasmic dipeptide-binding protein [K12368]
* dppB (SNSL254_A3905): dipeptide ABC transporter, permease protein DppB [K12369]
* dppC (SNSL254_A3904): dipeptide ABC transporter, permease protein DppC [K12370]
* dppD (SNSL254_A3903): dipeptide ABC transporter, ATP-binding protein DppD [K12371]
* SNSL254_A3902: dipeptide transport ATP-binding protein DppF [K12372]
* SNSL254_A1816: peptide transport periplasmic protein SapA [K19226]
* sapB (SNSL254_A1817): peptide ABC transporter, permease protein SapB [K19227]
* sapC (SNSL254_A1818): peptide ABC transporter, permease protein SapC [K19228]
* sapD (SNSL254_A1819): peptide ABC transporter, ATP-binding protein SapD [K19229]
* sapF (SNSL254_A1820): peptide ABC transporter, ATP-binding protein SapF [K19230]
* SNSL254_A0917: glutathione-binding protein GsiB [K13889]
* SNSL254_A0918: inner membrane ABC transporter permease protein YddR [K13890]
* SNSL254_A0919: glutathione transport system permease protein GsiD [K13891]
* SNSL254_A0916: glutathione import ATP-binding protein GsiA [K13892]
* SNSL254_A2410: bacterial extracellular solute-binding protein, family 5 [K13893]
